A KEGG organism pathway
Organism: Lactiplantibacillus plantarum B21 (Prokaryotes > Bacteria > Bacilli > Lactiplantibacillus)
Projected from a reference pathway through KEGG orthologs, so not all of it need apply to this organism.

[Reactions]
- Pyruvate => (S)-2-Acetolactate. (S)-2-Acetolactate + CO2 <=> 2 Pyruvate (R00226, EC 2.2.1.6). Catalysed by acetolactate synthase I/II/III large subunit: SH83_04160.
- (S)-2-Acetolactate => (R)-Acetoin. (S)-2-Acetolactate <=> (R)-Acetoin + CO2 (R02948, EC 4.1.1.5). Catalysed by acetolactate decarboxylase: SH83_08355.

This pathway is C5-Branched dibasic acid metabolism - Lactiplantibacillus plantarum B21.
KEGG pathway lpb00660
Class: Metabolism > Carbohydrate metabolism
